One subsystem of Lactobacillus rhamnosus strain LRB (Tjmoutinho/Lactobacillus), a genome-scale metabolic model of Lacticaseibacillus rhamnosus: 10 reactions and 9 genes.
The model file names no subsystems; reactions are grouped by the subsystem or pathway that their identifiers have in BiGG, VMH, KEGG or MetaCyc, so a group may be only a fragment of its pathway.

1. N-Ribosylnicotinamide:orthophosphate ribosyltransferase, EC 2.4.2.1
   Phosphate + N-Ribosylnicotinamide <-> H+ + Nicotinamide + Ribose 1-phosphate  (cytosol)
   Genes: 47715_._206_._peg_._40

2. Nicotinamide amidohydrolase, EC 3.5.1.19, 3.5.1.4
   H2O + Nicotinamide -> NH3 + Niacin  (cytosol)
   Genes: 47715_._206_._peg_._2595

3. Nicotinate D-ribonucleoside:orthophosphate ribosyltransferase, EC 2.4.2.1
   Phosphate + Nicotinate D-ribonucleoside <-> H+ + Niacin + Ribose 1-phosphate  (cytosol)
   Genes: 47715_._206_._peg_._40

4. Nicotinate D-ribonucleotide:diphosphate phosphoribosyltransferase, EC 2.4.2.11
   PPi + Nicotinate ribonucleotide <-> PRPP + Niacin  (cytosol)
   Genes: 47715_._206_._peg_._1629 or 47715_._206_._peg_._2596

5. Nicotinate-nucleotide:pyrophosphate phosphoribosyltransferase (carboxylating), EC 2.4.2.19
   H+ + PRPP + Quinolinate -> CO2 + PPi + Nicotinate ribonucleotide  (cytosol)
   Genes: 47715_._206_._peg_._758

6. ATP:nicotinamide-nucleotide adenylyltransferase, EC 2.7.7.1, 2.7.7.18
   ATP + Nicotinate ribonucleotide <-> PPi + Deamido-NAD  (cytosol)
   Genes: 47715_._206_._peg_._1493 or 47715_._206_._peg_._1493

7. deamido-NAD+:ammonia ligase (AMP-forming), EC 6.3.1.5, 6.3.5.1
   ATP + NH3 + Deamido-NAD -> NAD + PPi + AMP + 2 H+  (cytosol)
   Genes: 47715_._206_._peg_._1627

8. ATP:N-ribosylnicotinamide 5'-phosphotransferase, EC 2.7.1.22
   ATP + N-Ribosylnicotinamide <-> ADP + H+ + Nicotinamide ribonucleotide  (cytosol)
   Genes: 47715_._206_._peg_._1351

9. ATP:nicotinamide-nucleotide adenylyltransferase, EC 2.7.7.1, 2.7.7.18
   ATP + Nicotinamide ribonucleotide <-> NAD + PPi  (cytosol)
   Genes: 47715_._206_._peg_._1493

10. ATP:NAD+ 2'-phosphotransferase, EC 2.7.1.23
   ATP + NAD <-> NADP + ADP + H+  (cytosol)
   Genes: 47715_._206_._peg_._538

Subsystem: Nicotinate and nicotinamide metabolism